Caprolactam degradation - Klebsiella michiganensis RC10
KEGG pathway kmi00930
Organism: Klebsiella michiganensis RC10 (Prokaryotes > Bacteria > Enterobacteria > Klebsiella)
Projected from a reference pathway through KEGG orthologs, so not all of it need apply to this organism.
Class: Metabolism > Xenobiotics biodegradation and metabolism

[Reactions]
  epsilon-Caprolactone => 6-Hydroxyhexanoic acid. epsilon-Caprolactone + H2O <=> 6-Hydroxyhexanoic acid (R03751, EC 3.1.1.83). Catalysed by epsilon-lactone hydrolase: VW41_09205, VW41_00835.
  5-Carboxy-2-pentenoyl-CoA => (3S)-3-Hydroxyadipyl-CoA. 5-Carboxy-2-pentenoyl-CoA + H2O <=> (3S)-3-Hydroxyadipyl-CoA (R06942, EC 4.2.1.17). Catalysed by enoyl-CoA hydratase: VW41_11805; 3-hydroxyacyl-CoA dehydrogenase / enoyl-CoA hydratase / 3-hydroxybutyryl-CoA epimerase: fadJ (VW41_06815); 3-hydroxyacyl-CoA dehydrogenase / enoyl-CoA hydratase / 3-hydroxybutyryl-CoA epimerase / enoyl-CoA isomerase: fadB (VW41_17680).
  (3S)-3-Hydroxyadipyl-CoA => 3-Oxoadipyl-CoA. (3S)-3-Hydroxyadipyl-CoA + NAD+ <=> 3-Oxoadipyl-CoA + NADH + H+ (R06941, EC 1.1.1.35). Catalysed by 3-hydroxyacyl-CoA dehydrogenase / enoyl-CoA hydratase / 3-hydroxybutyryl-CoA epimerase: fadJ; 3-hydroxyacyl-CoA dehydrogenase / enoyl-CoA hydratase / 3-hydroxybutyryl-CoA epimerase / enoyl-CoA isomerase: fadB.
